One subsystem of Model Exported from COBRA Toolbox (emilpaulitz/PCM), a genome-scale metabolic model of an organism or community that the file does not name: 11 reactions and 7 genes.

reaction | equation | compartment | EC | gene rule | PMID
CDP-ME_kinase | Adenosine 5-triphosphate + 4-Cytidine_5-diphospho-2-C-methyl-D-erythritol + 0.487235 prot_G00615 -> Adenosine 5-diphosphate + H+, proton + 2-Phospho-4-cytidine_5-diphospho-2-C-methyl-D-erythritol | chloroplast | 2.7.1.148 | ATSus_1_2G26200 | -
1-deoxy-D-xylulose-5-phosphate_isomeroreductase (reversible) | Nicotinamide adenine dinucleotide phosphate - reduced + H+, proton + 1-Deoxy-D-xylulose_5-phosphate + 2.7279 prot_G01313 -> Nicotinamide adenine dinucleotide phosphate + 2-C-Methyl-D-erythritol_4-phosphate | chloroplast | 1.1.1.267 | ATSus_1_5G61320 | -
1-deoxy-D-xylulose-5-phosphate_isomeroreductase | Nicotinamide adenine dinucleotide phosphate + 2-C-Methyl-D-erythritol_4-phosphate + 2.7279 prot_G01313 -> Nicotinamide adenine dinucleotide phosphate - reduced + H+, proton + 1-Deoxy-D-xylulose_5-phosphate | chloroplast | 1.1.1.267 | ATSus_1_5G61320 | -
1-deoxy-D-xylulose-5-phosphate_synthase | Pyruvate + H+, proton + Glyceraldehyde 3-phosphate + 33.4733 prot_G00999 -> 1-Deoxy-D-xylulose_5-phosphate + CO2, carbon dioxide | chloroplast | 2.2.1.7 | ATSus_1_4G22840 | -
2-C-methyl-D-erythritol 4-phosphate cytidylyltransferase | H+, proton + 2-C-Methyl-D-erythritol_4-phosphate + Cytidine triphosphate + 0.310545 prot_G00510 -> Diphosphate, Pyrophosphate + 4-Cytidine_5-diphospho-2-C-methyl-D-erythritol | chloroplast | 2.7.7.60 | ATSus_1_2G11480 | -
2-C-methyl-D-erythritol_4-phosphate_cytidylyltransferase (reversible) | Diphosphate, Pyrophosphate + 4-Cytidine_5-diphospho-2-C-methyl-D-erythritol + 0.310545 prot_G00510 -> H+, proton + 2-C-Methyl-D-erythritol_4-phosphate + Cytidine triphosphate | chloroplast | 2.7.7.60 | ATSus_1_2G11480 | -
2-Phospho-4-(cytidine 5'-diphospho)-2-C-methyl-D-erythritol CMP-lyase (cyclizing) | 2-Phospho-4-cytidine_5-diphospho-2-C-methyl-D-erythritol + 2.29756 prot_G00318 -> 2-C-Methyl-D-erythritol 2 4-cyclodiphosphate + Cytidine 5-monophosphate | chloroplast | 4.6.1.12 | ATSus_1_1G56570 | -
isopentenyl-diphosphate Delta3-Delta2-isomerase | [PR0101] Isopentenyl_diphosphate + 0.000255333 prot_G00860 -> Dimethylallyl_diphosphate | chloroplast | 5.3.3.2 | ATSus_1_3G11860 | -
isopentenyl-diphosphate Delta3-Delta2-isomerase (reversible) | Dimethylallyl_diphosphate + 0.000255333 prot_G00860 -> [PR0101] Isopentenyl_diphosphate | chloroplast | 5.3.3.2 | ATSus_1_3G11860 | -
isopentenyl-diphosphate Delta3-Delta2-isomerase | [PR0101] Isopentenyl_diphosphate + 0.000257832 prot_G01374 -> Dimethylallyl_diphosphate | chloroplast | 5.3.3.2 | ATSus_1_5G24090 | -
isopentenyl-diphosphate Delta3-Delta2-isomerase (reversible) | Dimethylallyl_diphosphate + 0.000257832 prot_G01374 -> [PR0101] Isopentenyl_diphosphate | chloroplast | 5.3.3.2 | ATSus_1_5G24090 | -

Subsystem: MetaCyc:methylerythritol phosphate pathway I